One subsystem of 1121947.8 (emmamglass/ProbioticsAndWomensHealth), a genome-scale metabolic model of Helcococcus sueciensis DSM 17243: 3 reactions and 2 genes.
The model file names no subsystems; reactions are grouped by the subsystem or pathway that their identifiers have in BiGG, VMH, KEGG or MetaCyc, so a group may be only a fragment of its pathway.
Identifiers like lrn:CMV25_06685 are KEGG genes, often of other species, which seem to stand in for this genome's matching genes.

1. Valine--Pyruvate Aminotransferase, EC 2.6.1.66
   L-Valine + Pyruvate <=> 3-Methyl-2-oxobutanoate + L-Alanine  (cytosol)
   Genes: lrn:CMV25_06685 or bad:BAD_0831

2. L-Isoleucine:NAD+ oxidoreductase(deaminating), EC 1.4.1.9
   L-Isoleucine + H2O + NAD <=> 3MOP + NADH + NH3 + H+  (cytosol)

3. Pyruvate:2-Oxobutanoate Acetaldehydetransferase (Decarboxylating), EC 2.2.1.6
   Pyruvate + H+ + 2-Oxobutyrate <=> CO2 + 2-Aceto-2-hydroxybutanoate  (cytosol)

Genes: lrn:CMV25_06685, bad:BAD_0831

Subsystem: Valine, leucine and isoleucine biosynthesis